# Metabolic pathways - Planococcus glaciei CNCTC7660
KEGG pathway pgla01100
Organism: Planococcus glaciei CNCTC7660
Genes are placed on KEGG's reference pathway by orthology. The organism may not use every step.
Only part of this genome's gene assignments is listed here.
Class: Pathway map

UDP-GlcNAc biosynthesis, prokaryotes, Fru-6P => UDP-GlcNAc (module M00909, complete in this genome)
1) D-Fructose 6-phosphate <=> D-Glucosamine 6-phosphate. Reaction R00768.
2) D-Glucosamine 6-phosphate <=> alpha-D-Glucosamine 1-phosphate. Reaction R02060.
3) alpha-D-Glucosamine 1-phosphate <=> N-Acetyl-alpha-D-glucosamine 1-phosphate. Acetyl-CoA + alpha-D-Glucosamine 1-phosphate <=> CoA + N-Acetyl-alpha-D-glucosamine 1-phosphate (R05332, EC 2.3.1.157). Catalysed by bifunctional UDP-N-acetylglucosamine pyrophosphorylase / glucosamine-1-phosphate N-acetyltransferase: glmU (HF394_07180).
4) N-Acetyl-alpha-D-glucosamine 1-phosphate <=> UDP-N-acetyl-alpha-D-glucosamine. UTP + N-Acetyl-alpha-D-glucosamine 1-phosphate <=> Diphosphate + UDP-N-acetyl-alpha-D-glucosamine (R00416, EC 2.7.7.23). Catalysed by bifunctional UDP-N-acetylglucosamine pyrophosphorylase / glucosamine-1-phosphate N-acetyltransferase: glmU.

Glycine cleavage system (module M00621, partly present)
1) Glycine + Lipoylprotein <=> [Protein]-S8-aminomethyldihydrolipoyllysine + CO2. Reaction R03425.
2) [Protein]-S8-aminomethyldihydrolipoyllysine + Tetrahydrofolate <=> Dihydrolipoylprotein + 5,10-Methylenetetrahydrofolate + Ammonia (R04125, EC 2.1.2.10). Catalysed by glycine cleavage system T protein (aminomethyltransferase): gcvT (HF394_15415).
3) Dihydrolipoylprotein <=> Lipoylprotein. Dihydrolipoylprotein + NAD+ <=> Lipoylprotein + NADH + H+ (R03815, EC 1.8.1.4). Catalysed by dihydrolipoyl dehydrogenase: lpdA (HF394_00820), lpdA (HF394_15565).
4) From the substrate of step 2: Glycine + Tetrahydrofolate <=> Ammonia + 5,10-Methylenetetrahydrofolate. Glycine + Tetrahydrofolate + NAD+ <=> 5,10-Methylenetetrahydrofolate + Ammonia + CO2 + NADH + H+ (R01221, EC 1.4.1.27). Catalysed by dihydrolipoyl dehydrogenase: lpdA; glycine cleavage system T protein (aminomethyltransferase): gcvT.

Further reactions
- Fumarate <=> (S)-Malate. (S)-Malate <=> Fumarate + H2O (R01082, EC 4.2.1.2). Catalysed by fumarate hydratase, class II: fumC (HF394_09225).
- Pyruvate <=> Oxaloacetate. ATP + Pyruvate + HCO3- <=> ADP + Orthophosphate + Oxaloacetate (R00344, EC 6.4.1.1). Catalysed by pyruvate carboxylase: pyc (HF394_00740).
- Succinate <=> Succinyl-CoA. ATP + Succinate + CoA <=> ADP + Orthophosphate + Succinyl-CoA (R00405, EC 6.2.1.5). Catalysed by succinyl-CoA synthetase alpha subunit: sucD (HF394_00205); succinyl-CoA synthetase beta subunit: sucC (HF394_00210).
- 2-Oxoglutarate <=> Isocitrate. Isocitrate + NADP+ <=> 2-Oxoglutarate + CO2 + NADPH + H+ (R00267, EC 1.1.1.42). Catalysed by isocitrate dehydrogenase: icd (HF394_14300).
- Isocitrate <=> Oxalosuccinate. Isocitrate + NADP+ <=> Oxalosuccinate + NADPH + H+ (R01899, EC 1.1.1.42). Catalysed by isocitrate dehydrogenase: icd.
- Oxalosuccinate <=> 2-Oxoglutarate. Oxalosuccinate <=> 2-Oxoglutarate + CO2 (R00268, EC 1.1.1.42). Catalysed by isocitrate dehydrogenase: icd.
- D-Fructose 1,6-bisphosphate <=> D-Fructose 6-phosphate. D-Fructose 1,6-bisphosphate + H2O <=> D-Fructose 6-phosphate + Orthophosphate (R00762, EC 3.1.3.11). Catalysed by fructose-1,6-bisphosphatase II: glpX (HF394_03005).
- 5'-Phosphoribosyl-N-formylglycinamide <=> 2-(Formamido)-N1-(5'-phosphoribosyl)acetamidine. ATP + 5'-Phosphoribosyl-N-formylglycinamide + L-Glutamine + H2O <=> ADP + Orthophosphate + 2-(Formamido)-N1-(5'-phosphoribosyl)acetamidine + L-Glutamate (R04463, EC 6.3.5.3). Catalysed by phosphoribosylformylglycinamidine synthase subunit PurL: purL (HF394_12070).
- Phosphoenolpyruvate <=> Pyruvate. ATP + Pyruvate <=> ADP + Phosphoenolpyruvate (R00200, EC 2.7.1.40). Catalysed by pyruvate kinase: pyk (HF394_14285).
- 6,7-Dimethyl-8-(D-ribityl)lumazine <=> Riboflavin. 2 6,7-Dimethyl-8-(D-ribityl)lumazine <=> Riboflavin + 5-Amino-6-(1-D-ribitylamino)uracil (R00066, EC 2.5.1.9). Catalysed by riboflavin synthase: ribE (HF394_04350).
- D-Xylulose <=> D-Xylulose 5-phosphate. ATP + D-Xylulose <=> ADP + D-Xylulose 5-phosphate (R01639, EC 2.7.1.17). Catalysed by xylulokinase: xylB (HF394_10250).
- L-Cystathionine <=> L-Homocysteine. L-Cystathionine + H2O <=> L-Homocysteine + Ammonia + Pyruvate (R01286, EC 4.4.1.13). Catalysed by cysteine-S-conjugate beta-lyase: metC (HF394_01710).
- Enzyme N6-(dihydrolipoyl)lysine <=> Enzyme N6-(lipoyl)lysine. Enzyme N6-(dihydrolipoyl)lysine + NAD+ <=> Enzyme N6-(lipoyl)lysine + NADH + H+ (R07618, EC 1.8.1.4). Catalysed by dihydrolipoyl dehydrogenase: lpdA.
- 2-C-Methyl-D-erythritol 2,4-cyclodiphosphate <=> 1-Hydroxy-2-methyl-2-butenyl 4-diphosphate. 2-C-Methyl-D-erythritol 2,4-cyclodiphosphate + 2 Reduced ferredoxin <=> 1-Hydroxy-2-methyl-2-butenyl 4-diphosphate + H2O + 2 Oxidized ferredoxin (R08689, EC 1.17.7.1). Catalysed by (E)-4-hydroxy-3-methylbut-2-enyl-diphosphate synthase: ispG (HF394_15290).
- 2-C-Methyl-D-erythritol 2,4-cyclodiphosphate <=> 1-Hydroxy-2-methyl-2-butenyl 4-diphosphate. 1-Hydroxy-2-methyl-2-butenyl 4-diphosphate + H2O + Oxidized flavodoxin <=> 2-C-Methyl-D-erythritol 2,4-cyclodiphosphate + Reduced flavodoxin (R10859, EC 1.17.7.3). Catalysed by (E)-4-hydroxy-3-methylbut-2-enyl-diphosphate synthase: ispG.
- 7-Carboxy-7-carbaguanine <=> 7-Cyano-7-carbaguanine. 2 ATP + Ammonia + 7-Carboxy-7-carbaguanine <=> 2 AMP + 2 Diphosphate + 7-Cyano-7-carbaguanine (R09978, EC 6.3.4.20). Catalysed by 7-cyano-7-deazaguanine synthase: queC (HF394_14195).
- Acetate <=> Acetyl-CoA. ATP + Acetate + CoA <=> AMP + Diphosphate + Acetyl-CoA (R00235, EC 6.2.1.1). Catalysed by acetyl-CoA synthetase: acsA (HF394_13970).
- L-Threonine <=> 2-Oxobutanoate. L-Threonine <=> 2-Oxobutanoate + Ammonia (R00996, EC 4.3.1.19). Catalysed by threonine dehydratase: ilvA (HF394_11530).
- Sarcosine <=> Glycine. Sarcosine + H2O + Oxygen <=> Glycine + Formaldehyde + Hydrogen peroxide (R00610, EC 1.5.3.1). Catalysed by sarcosine oxidase: solA (HF394_06715).
- L-Serine <=> Pyruvate. L-Serine <=> Pyruvate + Ammonia (R00220, EC 4.3.1.19). Catalysed by threonine dehydratase: ilvA.
- Xanthosine 5'-phosphate <=> GMP. ATP + Xanthosine 5'-phosphate + Ammonia <=> AMP + Diphosphate + GMP (R01230, EC 6.3.5.2). Catalysed by GMP synthase (glutamine-hydrolysing): guaA (HF394_12000).
- Xanthosine 5'-phosphate <=> GMP. ATP + Xanthosine 5'-phosphate + L-Glutamine + H2O <=> AMP + Diphosphate + GMP + L-Glutamate (R01231, EC 6.3.5.2). Catalysed by GMP synthase (glutamine-hydrolysing): guaA.
- Agmatine <=> Putrescine. Agmatine + H2O <=> Putrescine + Urea (R01157, EC 3.5.3.11). Catalysed by agmatinase: speB (HF394_03170).
- D-Ribulose 5-phosphate + Formaldehyde <=> D-arabino-Hex-3-ulose 6-phosphate (R05338, EC 4.1.2.43). Catalysed by 3-hexulose-6-phosphate synthase: hxlA (HF394_18245).
- UDP-alpha-D-galactose <=> UDP-glucose. UDP-glucose <=> UDP-alpha-D-galactose (R00291, EC 5.1.3.2). Catalysed by UDP-glucose 4-epimerase: galE (HF394_02075), galE (HF394_10705).
- D-Ribose 5-phosphate + D-Glyceraldehyde 3-phosphate + L-Glutamine <=> Pyridoxal phosphate. D-Ribose 5-phosphate + D-Glyceraldehyde 3-phosphate + L-Glutamine <=> Pyridoxal phosphate + L-Glutamate + 3 H2O + Orthophosphate (R10089, EC 4.3.3.6). Catalysed by pyridoxal 5'-phosphate synthase pdxS subunit: pdxS (HF394_06990).
- 2-Oxoadipate <=> Glutaryl-CoA. 2-Oxoadipate + CoA + NAD+ <=> Glutaryl-CoA + CO2 + NADH + H+ (R01933, EC 1.2.1.-). Catalysed by dihydrolipoyl dehydrogenase: lpdA.
- Glycolaldehyde <=> Glycolate. Glycolaldehyde + NAD+ + H2O <=> Glycolate + NADH + H+ (R01333, EC 1.2.1.21). Catalysed by lactaldehyde dehydrogenase / glycolaldehyde dehydrogenase: aldA (HF394_10965).
- Acetate <=> Acetyl adenylate. ATP + Acetate <=> Diphosphate + Acetyl adenylate (R00316, EC 6.2.1.1). Catalysed by acetyl-CoA synthetase: acsA.
- Acetyl adenylate <=> Acetyl-CoA. Acetyl adenylate + CoA <=> AMP + Acetyl-CoA (R00236, EC 6.2.1.1). Catalysed by acetyl-CoA synthetase: acsA.
- Methylglyoxal <=> Pyruvate. Methylglyoxal + NAD+ + H2O <=> Pyruvate + NADH + H+ (R00203, EC 1.2.1.22). Catalysed by lactaldehyde dehydrogenase / glycolaldehyde dehydrogenase: aldA.
- Pyruvate <=> Acetyl-CoA. Pyruvate + CoA + NAD+ <=> Acetyl-CoA + CO2 + NADH + H+ (R00209, EC 1.2.1.104). Catalysed by dihydrolipoyl dehydrogenase: lpdA.
- Pyruvate <=> L-Cysteine. L-Cysteine + H2O <=> Hydrogen sulfide + Pyruvate + Ammonia (R00782, EC 4.4.1.13). Catalysed by cysteine-S-conjugate beta-lyase: metC.
- L-Cystine <=> Thiocysteine. L-Cystine + H2O <=> Pyruvate + Ammonia + Thiocysteine (R02408, EC 4.4.1.13). Catalysed by cysteine-S-conjugate beta-lyase: metC.
- Phosphoenolpyruvate <=> Pyruvate. Nucleoside triphosphate + Pyruvate <=> NDP + Phosphoenolpyruvate (R02320, EC 2.7.1.40). Catalysed by pyruvate kinase: pyk.
- 2-Oxoglutarate <=> Succinyl-CoA. 2-Oxoglutarate + CoA + NAD+ <=> Succinyl-CoA + CO2 + NADH + H+ (R08549, EC 1.2.1.105). Catalysed by dihydrolipoyl dehydrogenase: lpdA.
- Itaconate <=> Itaconyl-CoA. ATP + Itaconate + CoA <=> ADP + Orthophosphate + Itaconyl-CoA (R02404, EC 6.2.1.5). Catalysed by succinyl-CoA synthetase alpha subunit: sucD; succinyl-CoA synthetase beta subunit: sucC.
- GDP <=> GTP. GTP + Pyruvate <=> GDP + Phosphoenolpyruvate (R00430, EC 2.7.1.40). Catalysed by pyruvate kinase: pyk.
- Guanine <=> GMP. GMP + Diphosphate <=> Guanine + 5-Phospho-alpha-D-ribose 1-diphosphate (R01229, EC 2.4.2.8). Catalysed by hypoxanthine phosphoribosyltransferase: hpt (HF394_07260).
- Xanthine <=> Xanthosine 5'-phosphate. Xanthosine 5'-phosphate + Diphosphate <=> Xanthine + 5-Phospho-alpha-D-ribose 1-diphosphate (R02142, EC 2.4.2.8). Catalysed by hypoxanthine phosphoribosyltransferase: hpt.
- dATP <=> dADP. dATP + Pyruvate <=> dADP + Phosphoenolpyruvate (R01138, EC 2.7.1.40). Catalysed by pyruvate kinase: pyk.
- IMP <=> Hypoxanthine. IMP + Diphosphate <=> Hypoxanthine + 5-Phospho-alpha-D-ribose 1-diphosphate (R01132, EC 2.4.2.8). Catalysed by hypoxanthine phosphoribosyltransferase: hpt.
- IMP <=> GMP. IMP + Ammonia + NADP+ <=> GMP + NADPH + H+ (R01134, EC 1.7.1.7). Catalysed by GMP reductase: guaC (HF394_18775).
- CTP <=> CMP. CTP + H2O <=> CMP + Diphosphate (R00515, EC 3.6.1.-). Catalysed by nucleoside triphosphate pyrophosphatase: maf (HF394_14765).
- CMP <=> Cytidine. ATP + Cytidine <=> ADP + CMP (R00513, EC 2.7.1.48). Catalysed by uridine kinase: udk (HF394_15000).
- CMP <=> Cytidine. UTP + Cytidine <=> UDP + CMP (R00516). Catalysed by uridine kinase: udk.
- CMP <=> Cytidine. GTP + Cytidine <=> GDP + CMP (R00517, EC 2.7.1.48). Catalysed by uridine kinase: udk.
- CMP <=> Cytidine. dATP + Cytidine <=> dADP + CMP (R01548). Catalysed by uridine kinase: udk.
- CMP <=> Cytidine. dGTP + Cytidine <=> dGDP + CMP (R02091). Catalysed by uridine kinase: udk.
- CMP <=> Cytidine. dCTP + Cytidine <=> dCDP + CMP (R02371). Catalysed by uridine kinase: udk.
- CMP <=> Cytidine. dUTP + Cytidine <=> dUDP + CMP (R02372). Catalysed by uridine kinase: udk.
- UMP <=> UTP. UTP + H2O <=> UMP + Diphosphate (R00662, EC 3.6.1.-). Catalysed by nucleoside triphosphate pyrophosphatase: maf.
- UMP <=> Uridine. UTP + Uridine <=> UDP + UMP (R00967). Catalysed by uridine kinase: udk.
- UMP <=> Uridine. GTP + Uridine <=> GDP + UMP (R00968, EC 2.7.1.48). Catalysed by uridine kinase: udk.
- UMP <=> Uridine. ITP + Uridine <=> IDP + UMP (R00970). Catalysed by uridine kinase: udk.
- UMP <=> Uridine. dGTP + Uridine <=> dGDP + UMP (R01880). Catalysed by uridine kinase: udk.
- UMP <=> Uridine. dTTP + Uridine <=> dTDP + UMP (R02097). Catalysed by uridine kinase: udk.
- UMP <=> Uridine. dCTP + Uridine <=> dCDP + UMP (R02327). Catalysed by uridine kinase: udk.
- UMP <=> Uridine. dUTP + Uridine <=> dUDP + UMP (R02332). Catalysed by uridine kinase: udk.
- L-Homocysteine <=> L-Methionine. S-Methyl-L-methionine + L-Homocysteine <=> 2 L-Methionine (R11063, EC 2.1.1.10). Catalysed by homocysteine S-methyltransferase: mmuM (HF394_06695).
- dGDP <=> dGTP. dGTP + Pyruvate <=> dGDP + Phosphoenolpyruvate (R01858, EC 2.7.1.40). Catalysed by pyruvate kinase: pyk.
- dTTP <=> dTMP. dTTP + H2O <=> dTMP + Diphosphate (R11323, EC 3.6.1.-). Catalysed by nucleoside triphosphate pyrophosphatase: maf.
- Propanoate <=> Propanoyl-CoA. ATP + Propanoate + CoA <=> AMP + Diphosphate + Propanoyl-CoA (R00925, EC 6.2.1.1). Catalysed by acetyl-CoA synthetase: acsA.
- (S)-Lactaldehyde <=> (S)-Lactate. (S)-Lactaldehyde + NAD+ + H2O <=> (S)-Lactate + NADH + H+ (R01446, EC 1.2.1.22). Catalysed by lactaldehyde dehydrogenase / glycolaldehyde dehydrogenase: aldA.
- Glutaminyl-tRNA <=> L-Glutamyl-tRNA(Gln). Glutaminyl-tRNA + L-Glutamate + Orthophosphate + ADP <=> L-Glutamyl-tRNA(Gln) + L-Glutamine + ATP + H2O (R03905, EC 6.3.5.7). Catalysed by aspartyl-tRNA(Asn)/glutamyl-tRNA(Gln) amidotransferase subunit B: gatB (HF394_12145).
- L-Selenocystathionine <=> Selenohomocysteine. L-Selenocystathionine + H2O <=> Selenohomocysteine + Ammonia + Pyruvate (R04941, EC 4.4.1.13). Catalysed by cysteine-S-conjugate beta-lyase: metC.

Other genes on the map
- atpE (HF394_02920): F-type H+-transporting ATPase subunit c [K02110]
- atpD (HF394_02895): F-type H+/Na+-transporting ATPase subunit beta [K02112; EC 7.1.2.2, 7.2.2.1]
- ctaF (HF394_00710): cytochrome c oxidase subunit IV [K02277; EC 7.1.1.9]

Modules complete in this genome
- Formaldehyde assimilation, ribulose monophosphate pathway (M00345)
- Cytochrome c oxidase, prokaryotes (M00155)
- Isoleucine biosynthesis, threonine => 2-oxobutanoate => isoleucine (M00570)
- F-type ATPase, prokaryotes and chloroplasts (M00157)
- UDP-GlcNAc biosynthesis, prokaryotes, Fru-6P => UDP-GlcNAc (M00909)
- PreQ1 biosynthesis, GTP => 7-Aminomethyl-7-deazaguanine (M00988)
